One subsystem of SRR9275106.asm1 (Gibbons-Lab/2021_microbiome_course_data), a genome-scale metabolic model of an organism or community that the file does not name: 3 reactions and 3 genes.
The model file names no subsystems; reactions are grouped by the subsystem or pathway that their identifiers have in BiGG, VMH, KEGG or MetaCyc, so a group may be only a fragment of its pathway.

- L 2 Aminoadipate 6 semialdehyde + H2O + NAD+ -> L 2 Aminoadipate + 2 H+ + NADH in the cytosol. L-aminoadipate-semialdehyde dehydrogenase (NADH) (EC 1.2.1.31), no gene assigned.
- 2 Oxoadipate + L-Glutamate <-> L 2 Aminoadipate + 2-Oxoglutarate in the cytosol. 2 aminoadipate transaminase (EC 2.6.1.39), encoded by k141_36_13 or k141_59_79.
- ATP + CoA + Glutarate -> ADP + Glutaryl-CoA mitochondria + Phosphate in the cytosol. Glutaryl-CoA synthetase (EC 6.2.1.6), encoded by k141_51_20.

Subsystem: Lysine metabolism